Sphingolipid metabolism in an organism or community that the file does not name
Subsystem of iWV1213 (ModelSEED/ModelSEEDDatabase), a genome-scale metabolic model of an organism or community that the file does not name. It holds 3 reactions and 1 gene.

1. r750, EC 3.5.1.23
   H2O + phytoceramides → carboxylate + phytosphingosine  (extracellular)
   Genes: MC110036

2. r751, EC 3.5.1.23
   H2O + dihydroceramides → carboxylate + sphinganine  (extracellular)
   Genes: MC110036

3. r752, EC 3.5.1.23
   H2O + ceramides → carboxylate + Sphingosine  (extracellular)
   Genes: MC110036